SRR9220394.asm1 (Gibbons-Lab/2021_microbiome_course_data): Cysteine Metabolism
Organism: an organism or community that the file does not name
17 reactions and 15 genes.
The model file names no subsystems; reactions are grouped by the subsystem or pathway that their identifiers have in BiGG, VMH, KEGG or MetaCyc, so a group may be only a fragment of its pathway.

- 3-Sulfino-L-alanine + 2-Oxoglutarate + H+ <=> 3-Sulfinopyruvate + L-Glutamate in the cytosol. 3-sulfino-alanine transaminase (irreversible) (EC 2.6.1.1), encoded by k141_1021_15 or k141_62_29. MetaNetX MNXR94980.
- Cys Gly + H2O => L-Cysteine + Glycine in the cytosol. Alanyl aminopeptidase (cys-gly) (EC 3.4.11.1, 3.4.11.2, 3.4.11.23, 3.4.13.-, 3.4.13.18), encoded by k141_158_5 or k141_2_21 or k141_525_30. Rhea 28783, 28784; KEGG R00899; MetaNetX MNXR95828.
- L-Cysteine + H2O => Hydrogen sulfide + Ammonium + Pyruvate in the cytosol. Cysteine Desulfhydrase (EC 4.4.1.1, 4.4.1.28, 4.4.1.8), encoded by k141_1021_3 or k141_1057_52 or k141_158_50. Rhea 24931, 24932; KEGG R00782; MetaNetX MNXR96994.
- O-Acetyl-L-serine + Hydrogen sulfide => Acetate + L-Cysteine + H+ in the cytosol. Cysteine synthase (EC 2.5.1.47, 2.5.1.65), encoded by k141_1021_4 or k141_788_17. Rhea 14829, 14830; KEGG R00897; MetaNetX MNXR97007.
- L-Cysteine <=> L-Alanine + Sulfur in the cytosol. Cysteine desulfurase, encoded by k141_158_5. MetaNetX MNXR138195.
- 2-Oxoglutarate + L-Cysteine => L-Glutamate + Mercaptopyruvate in the cytosol. Cysteine transaminase (EC 2.6.1.1, 2.6.1.3), encoded by k141_1021_15 or k141_62_29. Rhea 17441, 17442; KEGG R00895, R00896; MetaNetX MNXR96990.
- O-Acetyl-L-serine + Hydrogen sulfide => Acetate + L-Cysteine + H+ in the cytosol. Cysteine synthase (EC 2.5.1.47, 2.5.1.65), encoded by k141_788_17. Rhea 14829, 14830; KEGG R00897; MetaNetX MNXR97007.
- 3-Sulfino-L-alanine + 2-Oxoglutarate + H+ => 3-Sulfinopyruvate + L-Glutamate in the cytosol. ASPA2, encoded by k141_62_29.
- ATP + GTP + H2O + Sulfate => Adenosine 5'-phosphosulfate + GDP + Phosphate + Diphosphate in the cytosol. Sulfate adenyltransferase (EC 2.7.7.4), encoded by k141_175_109. MetaNetX MNXR104241.
- Adenosine 5'-phosphosulfate + ATP => ADP + H+ + 3'-Phosphoadenylyl sulfate in the cytosol. Adenylyl-sulfate kinase (EC 2.7.1.25), encoded by k141_175_109. Rhea 24152, 24153; KEGG R00509; MetaNetX MNXR95159.
- 3'-Phosphoadenylyl sulfate + Reduced thioredoxin => 2 H+ + Adenosine 3',5'-bisphosphate + Sulfite + Oxidized thioredoxin in the cytosol. Phosphoadenylyl-sulfate reductase (thioredoxin) (EC 1.8.4.8), encoded by k141_463_48. KEGG R02021; MetaNetX MNXR102376.
- H2O + Adenosine 3',5'-bisphosphate => AMP + Phosphate in the cytosol. 3',5'-bisphosphate nucleotidase (EC 3.1.3.7, 3.1.3.97), encoded by k141_1216_50. Rhea 10040, 10041; KEGG R00188; MetaNetX MNXR96321.
- 5 H+ + 3 NADPH + Sulfite => 3 H2O + Hydrogen sulfide + 3 NADP+ in the cytosol. Sulfite reductase (NADPH2) (EC 1.8.1.2), encoded by k141_280_27. Rhea 13801, 13802; KEGG R00858; MetaNetX MNXR104650.
- Acetyl-CoA + L-Serine <=> O-Acetyl-L-serine + CoA in the cytosol. Serine O-acetyltransferase (EC 2.3.1.30), encoded by k141_342_5. Rhea 24560, 24561; KEGG R00586; MetaNetX MNXR104275.
- O-Acetyl-L-serine + Reduced thioredoxin + Thiosulfate => Acetate + L-Cysteine + H+ + Sulfite + Oxidized thioredoxin in the cytosol. Cysteine synthase  Thiosulfate (EC 2.5.1.47, 2.5.1.49, 4.2.99.8), encoded by k141_788_17. KEGG R04859; MetaNetX MNXR95636.
- O-Acetyl-L-serine + Thiosulfate => Acetate + S-Sulfo-L-cysteine in the cytosol. O-acetyl-L-serine sulfhydrylase (EC 2.5.1.47), encoded by k141_1021_3 or k141_1021_4 or k141_788_17. Rhea 30891, 30892; KEGG R03132; MetaNetX MNXR95415.
- 2 Reduced glutathione + S-Sulfo-L-cysteine => L-Cysteine + Oxidized glutathione + H+ + Sulfite in the cytosol. S-sulfo-L-cysteine sulfite lyase, no gene assigned. MetaNetX MNXR104299.